One subsystem of filtered-Reactions.tbl (DriesClose/Validation-PaRMMoSaHN), a genome-scale metabolic model of an organism or community that the file does not name: 10 reactions and 3 genes.

reaction | equation | compartment | EC | gene rule | PMID
(S)-malate hydro-lyase (fumarate-forming) | L-Malate ⇌ H2O + Fumarate | cytosol | 4.2.1.2 | KMAKEL_05965 | -
fumarate reductase | Fumarate + Menaquinol 8 → Succinate + Menaquinone 8 | cytosol | 1.3.5.4 | KMAKEL_16890 | -
fumarate reductase complex (i.e. FRD, involved in anaerobic respiration, repressed in aerobic respiration) | Succinate + Ubiquinone-8 → Fumarate + Ubiquinol-8 | cytosol | 1.3.5.1 | KMAKEL_16890 | -
fumarate reductase | Fumarate + 2-Demethylmenaquinol 8 → Succinate + 2-Demethylmenaquinone 8 | cytosol | 1.3.5.4 | KMAKEL_16890 | -
Succinic dehydrogenase | Succinate + Ubiquinone-6 → Fumarate + Ubiquinol-6 | cytosol | 1.3.5.1 | KMAKEL_16890 | -
succinate dehydrogenase (menaquinol 7:0 proton) | Fumarate [cytosol] + mql7 [extracellular space] ⇌ Succinate [cytosol] + Menaquinone 7 [extracellular space] | several | 1.3.5.4 | KMAKEL_16890 | -
succinate dehydrogenase (methylmenaquinol 7: 0proton) | Fumarate [cytosol] + methymenaquinol 7 [extracellular space] → Succinate [cytosol] + methylmenaquinone 7 [extracellular space] | several | 1.3.5.4 | KMAKEL_16890 | -
pyruvate ferredoxin oxidoreductase | CO2 + H+ + Acetyl-CoA + 2 Reducedferredoxin ⇌ Pyruvate + CoA + 2 Oxidizedferredoxin | cytosol | 1.2.7.1, 1.2.7.2 | KMAKEL_18850 | -
PDH2 | Pyruvate + 2 H+ + CoA + FMN → CO2 + Acetyl-CoA + FMNH2 | cytosol | 1.2.7.1, 1.2.7.2 | KMAKEL_18850 | -
2-oxobutanoate:ferredoxin 2-oxidoreductase (CoA-propionylating) | CoA + 2-Oxobutyrate + 2 Oxidizedferredoxin → CO2 + H+ + Propionyl-CoA + 2 Reducedferredoxin | cytosol | 1.2.7.1, 1.2.7.2 | KMAKEL_18850 | -

Genes: KMAKEL_05965, KMAKEL_18850, KMAKEL_16890

Subsystem: incomplete reductive TCA cycle